Purine catabolism in Cutibacterium acnes HL083PA1
Subsystem of AGORA2 Cutibacterium acnes HL083PA1, a genome-scale metabolic model of Cutibacterium acnes HL083PA1, version 2.01. It holds 13 reactions and 14 genes.

1. 5aizc decarboxylase, EC 4.1.1.21
   5-amino-1-(5-phospho-D-ribosyl)imidazole-4-carboxylate + proton → 5-amino-1-(5-phospho-D-ribosyl)imidazole + Carbon dioxide  (cytosol)
   Genes: (HMPREF9585_RS11040 and HMPREF9585_RS11035) or HMPREF9585_RS11035 or HMPREF9585_RS11040

2. 5-Hydroxyisourate amidohydrolase
   5-Hydroxyisourate + Water ⇌ 5-Hydroxy-2-oxo-4-ureido-2,5-dihydro-1H-imidazole-5-carboxylate + proton  (cytosol)
   Genes: HMPREF9585_RS01890 or WP_002520469.1

3. Adenosine Deaminase, EC 3.5.4.4
   Adenosine + Water + proton → Inosine + Ammonium  (cytosol)
   Genes: WP_002519568.1 or HMPREF9585_RS03200

4. Purine-Nucleoside Phosphorylase (Inosine), EC 2.4.2.1, 2.4.2.15
   Inosine + hydrogenphosphate ⇌ Hypoxanthine + alpha-D-Ribose 1-phosphate  (cytosol)
   Genes: HMPREF9585_RS03240 or WP_002519602.1

5. Purine-Nucleoside Phosphorylase (Deoxyinosine), EC 2.4.2.1, 2.4.2.4
   Deoxyinosine + hydrogenphosphate ⇌ 2-Deoxy-D-ribose 1-phosphate + Hypoxanthine  (cytosol)
   Genes: HMPREF9585_RS03240 or WP_002519602.1

6. Purine-Nucleoside Phosphorylase (Deoxyadenosine), EC 2.4.2.1
   2-deoxyadenosine + hydrogenphosphate ⇌ 2-Deoxy-D-ribose 1-phosphate + Adenine  (cytosol)
   Genes: HMPREF9585_RS03240 or WP_002519602.1

7. Purine-Nucleoside Phosphorylase (Deoxyguanosine), EC 2.4.2.1, 2.4.2.4
   Deoxyguanosine + hydrogenphosphate ⇌ 2-Deoxy-D-ribose 1-phosphate + Guanine  (cytosol)
   Genes: HMPREF9585_RS03240 or WP_002519602.1

8. Guanine Deaminase, EC 3.5.4.3
   Guanine + Water + proton → Ammonium + Xanthine  (cytosol)
   Genes: WP_002519568.1 or HMPREF9585_RS03200

9. Xanthine phosphoribosyltransferase, reversible, EC 2.4.2.22, 2.4.2.8
   Diphosphate + Xanthosine 5-phosphate ⇌ 5-Phospho-alpha-D-ribose 1-diphosphate + Xanthine  (cytosol)
   Genes: HMPREF9585_RS06835 or HMPREF9585_RS07700

10. Purine-Nucleoside Phosphorylase (Guanosine), EC 2.4.2.1, 2.4.2.15
   Guanosine + hydrogenphosphate ⇌ Guanine + alpha-D-Ribose 1-phosphate  (cytosol)
   Genes: HMPREF9585_RS03240 or WP_002519602.1

11. Purine nucleoside:orthophosphate ribosyltransferase
   Nebularine + hydrogenphosphate ⇌ Purine + alpha-D-Ribose 1-phosphate  (cytosol)
   Genes: WP_002519602.1

12. adenosine hydrolase, EC 3.2.2.8
   Adenosine + Water → Adenine + D-ribose  (cytosol)
   Genes: HMPREF9585_RS04260

13. 5-Nucleotidase (IMP), EC 3.1.3.5, 3.1.3.99
   Water + IMP → Inosine + hydrogenphosphate  (cytosol)
   Genes: HMPREF9585_RS04165 or HMPREF9585_RS04170 or HMPREF9585_RS04160

Genes: HMPREF9585_RS11040, HMPREF9585_RS11035, HMPREF9585_RS01890, WP_002520469.1, WP_002519568.1, HMPREF9585_RS03200, HMPREF9585_RS04260, HMPREF9585_RS04165, HMPREF9585_RS04170, HMPREF9585_RS04160, WP_002519602.1, HMPREF9585_RS03240, HMPREF9585_RS06835, HMPREF9585_RS07700